# Cardiolipin Biosynthesis CL(i-13:0/i-13:0/i-15:0/a-17:0) (SMP0057371, PW058292)

Organism: Homo sapiens
Category: Disease

## Steps
1. NADH + Dihydroxyacetone phosphate + Hydrogen Ion => NAD + Glycerol 3-phosphate; catalyst: Glycerol-3-phosphate dehydrogenase [NAD(+)], cytoplasmic (GPD1)
2. Isotridecanoyl-CoA + Glycerol 3-phosphate => Coenzyme A + LPA(i-13:0/0:0); catalyst: Glycerol-3-phosphate acyltransferase 1, mitochondrial (GPAM)
3. LPA(i-13:0/0:0) + Isotridecanoyl-CoA => Coenzyme A + PA(i-13:0/i-13:0); catalyst: 1-acyl-sn-glycerol-3-phosphate acyltransferase epsilon (AGPAT5)
4. Cytidine triphosphate + PA(i-13:0/i-13:0) => CDP-DG(i-13:0/i-13:0) + Pyrophosphate; catalyst: Phosphatidate cytidylyltransferase 2 (CDS2); EC 2.7.7.41
5. CDP-DG(i-13:0/i-13:0) + Glycerol 3-phosphate => Cytidine monophosphate + PGP(i-13:0/i-13:0); catalyst: CDP-diacylglycerol--glycerol-3-phosphate 3-phosphatidyltransferase, mitochondrial (PGS1); EC 2.7.8.5
6. Water + PGP(i-13:0/i-13:0) => Phosphate + PG(i-13:0/i-13:0); catalyst: Phosphatidylglycerophosphatase and protein-tyrosine phosphatase 1 (PTPMT1)
7. CDP-DG(i-15:0/a-17:0) + PG(i-13:0/i-13:0) => Cytidine monophosphate + CL(i-13:0/i-13:0/i-15:0/a-17:0); catalyst: Cardiolipin synthase (CRLS1)

## Linked pathways
Glycolysis via Dihydroxyacetone phosphate

## Proteins
Phosphatidate cytidylyltransferase 2 (CDS2, O95674); Cardiolipin synthase (CRLS1, Q9UJA2); CDP-diacylglycerol--glycerol-3-phosphate 3-phosphatidyltransferase, mitochondrial (PGS1, Q32NB8); Glycerol-3-phosphate acyltransferase 1, mitochondrial (GPAM, Q9HCL2); Glycerol-3-phosphate dehydrogenase [NAD(+)], cytoplasmic (GPD1, P21695); Phosphatidylglycerophosphatase and protein-tyrosine phosphatase 1 (PTPMT1, Q8WUK0); 1-acyl-sn-glycerol-3-phosphate acyltransferase epsilon (AGPAT5, Q9NUQ2)

## Metabolites
CDP-DG(i-13:0/i-13:0); CDP-DG(i-15:0/a-17:0); CL(i-13:0/i-13:0/i-15:0/a-17:0); Coenzyme A; Cytidine monophosphate; Cytidine triphosphate; Dihydroxyacetone phosphate; Glycerol 3-phosphate; Hydrogen Ion; Isotridecanoyl-CoA; LPA(i-13:0/0:0); NAD; NADH; PA(i-13:0/i-13:0); PG(i-13:0/i-13:0); PGP(i-13:0/i-13:0); Phosphate; Pyrophosphate; Water

## Summary
Cardiolipin (CL) is an important component of the inner mitochondrial membrane where it constitutes about 20% of the total lipid composition. It is essential for the optimal function of numerous enzymes that are involved in mitochondrial energy metabolism. (Wikipedia) Cardiolipin biosynthesis occurs mainly in the mitochondria, but there also exists an alternative synthesis route for CDP-diacylglycerol that takes place in the endoplasmic reticulum. This second route may supplement this pathway. All membrane-localized enzymes are coloured dark green in the image. First, dihydroxyacetone phosphate (or glycerone phosphate) from glycolysis is used by the cytosolic enzyme glycerol-3-phosphate dehydrogenase [NAD(+)] to synthesize sn-glycerol 3-phosphate. Second, the mitochondrial outer membrane enzyme glycerol-3-phosphate acyltransferase esterifies an acyl-group to the sn-1 position of sn-glycerol 3-phosphate to form 1-acyl-sn-glycerol 3-phosphate (lysophosphatidic acid or LPA). Third, the enzyme 1-acyl-sn-glycerol-3-phosphate acyltransferase converts LPA into phosphatidic acid (PA or 1,2-diacyl-sn-glycerol 3-phosphate) by esterifying an acyl-group to the sn-2 position of the glycerol backbone. PA is then transferred to the inner mitochondrial membrane to continue cardiolipin synthesis. Fourth, magnesium-dependent phosphatidate cytidylyltransferase catalyzes the conversion of PA into CDP-diacylglycerol. Fifth, CDP-diacylglycerol--glycerol-3-phosphate 3-phosphatidyltransferase synthesizes phosphatidylglycerophosphate (PGP). Sixth, phosphatidylglycerophosphatase and protein-tyrosine phosphatase dephosphorylates PGP to form phosphatidylglycerol (PG). Last, cardiolipin synthase catalyzes the synthesis of cardiolipin by transferring a phosphatidyl group from a second CDP-diacylglycerol to PG. It requires a divalent metal cation cofactor. Newly synthesized cardiolipins undergo remodeling, a process carried out by the enzyme tafazzin. A mutated tafazzin gene disrupts this post-synthetic remodeling and causes Barth syndrome (BTHS), an X-linked human disease (PMID: 16973164). BTHS patients seem to lack acyl specificity and consequently, many potential cardiolipin species can exist (PMID: 16226238).

## References
PMID 16678169, PMID 21173190, PMID 22409430, PMID 18238778, PMID 16460752, PMID 24549054, PMID 7772607, PMID 14702039, PMID 17974005